One subsystem of P1_A1 (Mvgnu/glyclact), a genome-scale metabolic model of an organism or community that the file does not name: 115 reactions and 136 genes.
The model file names no subsystems; reactions are grouped by the subsystem or pathway that their identifiers have in BiGG, VMH, KEGG or MetaCyc, so a group may be only a fragment of its pathway.

1. 4-Hydroxy-L-threonine kinase, EC 2.7.1
   4-Hydroxy-L-threonine + ATP => ADP + H+ + O-Phospho-4-hydroxy-L-threonine  (cytosol)

2. 4-amino-4-deoxychorismate synthase, EC 2.6.1.85
   Chorismate + L-Glutamine => 4-amino-4-deoxychorismate + L-Glutamate  (cytosol)
   Genes: MBNKMGEK_03731 or (MBNKMGEK_05429 and MBNKMGEK_05430)

3. 4-aminobenzoate synthase, EC 4.1.3.38
   4-amino-4-deoxychorismate => 4-Aminobenzoate + H+ + Pyruvate  (cytosol)
   Genes: MBNKMGEK_00133 or MBNKMGEK_05431

4. Dihydropteroate synthase, EC 2.5.1.15
   4-Aminobenzoate + 6-hydroxymethyl-dihydropterin pyrophosphate => Dihydropteroate + Diphosphate  (cytosol)
   Genes: MBNKMGEK_05432

5. Dihydrofolate synthase, EC 6.3.2.12, 6.3.2.17
   ATP + Dihydropteroate + L-Glutamate => ADP + 7,8-Dihydrofolate + H+ + Phosphate  (cytosol)
   Genes: MBNKMGEK_00058

6. Dihydrofolate reductase, EC 1.5.1.3
   7,8-Dihydrofolate + H+ + NADPH <=> NADP+ + 5,6,7,8-Tetrahydrofolate  (cytosol)
   Genes: MBNKMGEK_00754 or MBNKMGEK_03176 or MBNKMGEK_04119

7. 1-deoxy-D-xylulose 5-phosphate synthase, EC 2.2.1.7
   Glyceraldehyde 3-phosphate + H+ + Pyruvate => CO2 + 1-deoxy-D-xylulose 5-phosphate  (cytosol)
   Genes: MBNKMGEK_00335

8. 1-deoxy-D-xylulose reductoisomerase, EC 1.1.1.267
   1-deoxy-D-xylulose 5-phosphate + H+ + NADPH => 2-C-methyl-D-erythritol 4-phosphate + NADP+  (cytosol)
   Genes: MBNKMGEK_00719 or MBNKMGEK_04339

9. 2-C-methyl-D-erythritol 4-phosphate cytidylyltransferase, EC 2.7.7.60
   2-C-methyl-D-erythritol 4-phosphate + CTP + H+ => 4-(cytidine 5'-diphospho)-2-C-methyl-D-erythritol + Diphosphate  (cytosol)
   Genes: MBNKMGEK_05211

10. 4-(cytidine 5'-diphospho)-2-C-methyl-D-erythritol kinase, EC 2.7.1.148
   4-(cytidine 5'-diphospho)-2-C-methyl-D-erythritol + ATP => 2-phospho-4-(cytidine 5'-diphospho)-2-C-methyl-D-erythritol + ADP + H+  (cytosol)
   Genes: MBNKMGEK_05403

11. 2-C-methyl-D-erythritol 2,4-cyclodiphosphate synthase, EC 4.6.1.12
   2-phospho-4-(cytidine 5'-diphospho)-2-C-methyl-D-erythritol => 2-C-methyl-D-erythritol 2,4-cyclodiphosphate + CMP  (cytosol)
   Genes: MBNKMGEK_05212

12. 2C-methyl-D-erythritol 2,4 cyclodiphosphate dehydratase
   2-C-methyl-D-erythritol 2,4-cyclodiphosphate + NADH => 1-hydroxy-2-methyl-2-(E)-butenyl 4-diphosphate + H2O + NAD+  (cytosol)
   Genes: MBNKMGEK_00237

13. 1-hydroxy-2-methyl-2-(E)-butenyl 4-diphosphate reductase (dmpp), EC 1.17.1.2
   1-hydroxy-2-methyl-2-(E)-butenyl 4-diphosphate + H+ + NADH => Dimethylallyl diphosphate + H2O + NAD+  (cytosol)
   Genes: MBNKMGEK_00228 or MBNKMGEK_01324

14. Dimethylallyltranstransferase, EC 2.5.1.1
   Dimethylallyl diphosphate + Isopentenyl diphosphate => Geranyl diphosphate + Diphosphate  (cytosol)
   Genes: MBNKMGEK_00334

15. Geranyltranstransferase, EC 2.5.1.10
   Geranyl diphosphate + Isopentenyl diphosphate => Farnesyl diphosphate + Diphosphate  (cytosol)
   Genes: MBNKMGEK_00334

16. Octaprenyl pyrophosphate synthase, EC 2.5.1.90
   Farnesyl diphosphate + 5 Isopentenyl diphosphate => All-trans-Octaprenyl diphosphate + 5 Diphosphate  (cytosol)

17. 1,4-dihydroxy-2-naphthoate octaprenyltransferase
   1,4-Dihydroxy-2-naphthoate + All-trans-Octaprenyl diphosphate => 2-Demethylmenaquinone 8 + CO2 + H+ + Diphosphate  (cytosol)

18. S-adenosylmethione:2-demethylmenaquinone methyltransferase
   2-Demethylmenaquinone 8 + S-Adenosyl-L-methionine => S-Adenosyl-L-homocysteine + H+ + Menaquinone 8  (cytosol)
   Genes: MBNKMGEK_05178

19. Undecaprenyl diphosphate synthase, EC 2.5.1.31
   Farnesyl diphosphate + 8 Isopentenyl diphosphate + H+ => 8 Diphosphate + Undecaprenyl diphosphate  (cytosol)

20. Isopentenyl-diphosphate D-isomerase, EC 5.3.3.2
   Isopentenyl diphosphate <=> Dimethylallyl diphosphate  (cytosol)
   Genes: MBNKMGEK_01323

21. 1-hydroxy-2-methyl-2-(E)-butenyl 4-diphosphate reductase (ipdp), EC 1.17.1.2
   1-hydroxy-2-methyl-2-(E)-butenyl 4-diphosphate + H+ + NADH => H2O + Isopentenyl diphosphate + NAD+  (cytosol)
   Genes: MBNKMGEK_00228 or MBNKMGEK_01324

22. Thiazole phosphate synthesis
   ATP + L-Cysteine + 1-deoxy-D-xylulose 5-phosphate + L-Tyrosine => 4-Hydroxy-benzyl alcohol + 4-Methyl-5-(2-phosphoethyl)-thiazole + L-Alanine + AMP + CO2 + H2O + H+ + Diphosphate  (cytosol)
   Genes: MBNKMGEK_00085 or MBNKMGEK_02627 or MBNKMGEK_04874 or (MBNKMGEK_00085 and MBNKMGEK_02627)

23. Thiamine-phosphate diphosphorylase, EC 2.5.1.3
   2-Methyl-4-amino-5-hydroxymethylpyrimidine diphosphate + 4-Methyl-5-(2-phosphoethyl)-thiazole + H+ => Diphosphate + Thiamin monophosphate  (cytosol)
   Genes: MBNKMGEK_02625 or MBNKMGEK_03335

24. Thiamine-phosphate kinase, EC 2.7.4.16
   ATP + Thiamin monophosphate => ADP + Thiamine diphosphate  (cytosol)

25. Thiamin pyrophosphatase, EC 3.6.1.-, 3.6.1.15
   H2O + Thiamine diphosphate => H+ + Phosphate + Thiamin monophosphate  (cytosol)
   Genes: MBNKMGEK_00854 or MBNKMGEK_02281

26. 8-amino-7-oxononanoate synthase, EC 2.3.1.47
   L-Alanine + H+ + Pimeloyl-CoA <=> 8-Amino-7-oxononanoate + CO2 + CoA  (cytosol)
   Genes: MBNKMGEK_00408

27. Adenosylmethionine-8-amino-7-oxononanoate transaminase, EC 2.6.1.62
   8-Amino-7-oxononanoate + S-Adenosyl-L-methionine <=> S-Adenosyl-4-methylthio-2-oxobutanoate + 7,8-Diaminononanoate  (cytosol)
   Genes: MBNKMGEK_00406 or MBNKMGEK_01207

28. Dethiobiotin synthase, EC 6.3.3.3
   ATP + CO2 + 7,8-Diaminononanoate => ADP + Dethiobiotin + 3 H+ + Phosphate  (cytosol)
   Genes: MBNKMGEK_00407

29. Biotin synthase (ala-L producing)
   L-Cysteine + Dethiobiotin <=> L-Alanine + Biotin + 2 H+  (cytosol)

30. Biotin synthase, EC 2.8.1.6
   Dethiobiotin + 2 Sulfur <=> Biotin + Hydrogen sulfide  (cytosol)
   Genes: MBNKMGEK_00208

31. Glutamyl-tRNA synthetase, EC 6.1.1.17, 6.1.1.24
   ATP + L-Glutamate + TRNA (Glu) => AMP + L-Glutamyl-tRNA(Glu) + Diphosphate  (cytosol)
   Genes: MBNKMGEK_05213

32. Glutamyl-tRNA reductase, EC 1.2.1.70
   L-Glutamyl-tRNA(Glu) + H+ + NADPH => L-Glutamate 1-semialdehyde + NADP+ + TRNA (Glu)  (cytosol)
   Genes: MBNKMGEK_00048

33. Glutamate-1-semialdehyde aminotransferase, EC 5.4.3.8
   L-Glutamate 1-semialdehyde <=> 5-Amino-4-oxopentanoate  (cytosol)
   Genes: MBNKMGEK_00053 or MBNKMGEK_03428

34. Porphobilinogen synthase, EC 4.2.1.24
   2 5-Amino-4-oxopentanoate => 2 H2O + H+ + Porphobilinogen  (cytosol)
   Genes: MBNKMGEK_00052

35. Hydroxymethylbilane synthase, EC 2.5.1.61, 4.3.1.8
   H2O + 4 Porphobilinogen => Hydroxymethylbilane + 4 Ammonium  (cytosol)
   Genes: MBNKMGEK_00050

36. Uroporphyrinogen-III synthase, EC 4.2.1.75
   Hydroxymethylbilane => H2O + Uroporphyrinogen III  (cytosol)
   Genes: MBNKMGEK_00051 or MBNKMGEK_05146

37. Uroporphyrinogen methyltransferase, EC 2.1.1.107
   2 S-Adenosyl-L-methionine + Uroporphyrinogen III => 2 S-Adenosyl-L-homocysteine + Dihydrosirohydrochlorin + H+  (cytosol)
   Genes: MBNKMGEK_05146

38. Uroporphyrinogen decarboxylase (uroporphyrinogen III), EC 4.1.1.37
   4 H+ + Uroporphyrinogen III => 4 CO2 + Coproporphyrinogen III  (cytosol)
   Genes: MBNKMGEK_02967

39. Coproporphyrinogen oxidase (O2 required), EC 1.3.3.3
   Coproporphyrinogen III + 2 H+ + O2 => 2 CO2 + 2 H2O + Protoporphyrinogen IX  (cytosol)
   Genes: MBNKMGEK_00201 or MBNKMGEK_00208 or MBNKMGEK_02773

40. Protoporphyrinogen oxidase (aerobic), EC 1.3.3.4
   1.5 O2 + Protoporphyrinogen IX => 3 H2O + Protoporphyrin  (cytosol)
   Genes: MBNKMGEK_02969 or MBNKMGEK_03555

41. Oxygen Independent coproporphyrinogen-III oxidase, EC 1.3.98.3, 1.3.99.22
   2 S-Adenosyl-L-methionine + Coproporphyrinogen III => 2 CO2 + 2 5'-Deoxyadenosine + 2 L-Methionine + Protoporphyrinogen IX  (cytosol)
   Genes: MBNKMGEK_04205

42. 5'-deoxyadenosine nuclosidase
   5'-Deoxyadenosine + H2O => 5'-deoxyribose + Adenine  (cytosol)

43. GSEALD
   L-Glutamate 1-semialdehyde + H2O + NADP+ => L-Glutamate + 2 H+ + NADPH  (cytosol)

44. S-adenosylmethione:2-demthylmenaquinole methyltransferase (menaquinone 8), EC 2.1.1.163
   2-Demethylmenaquinol 8 + S-Adenosyl-L-methionine => S-Adenosyl-L-homocysteine + H+ + Menaquinol 8  (cytosol)
   Genes: MBNKMGEK_01534 or MBNKMGEK_02145

45. 5-amino-6-(5-phosphoribosylamino)uracil reductase, EC 1.1.1.193
   5-Amino-6-(5'-phosphoribosylamino)uracil + H+ + NADPH => 5-Amino-6-(5'-phosphoribitylamino)uracil + NADP+  (cytosol)
   Genes: MBNKMGEK_00416

46. Pyrimidine phosphatase, EC 3.1.3.-, 3.1.3.104
   5-Amino-6-(5'-phosphoribitylamino)uracil + H2O => 4-(1-D-Ribitylamino)-5-aminouracil + Phosphate  (cytosol)
   Genes: MBNKMGEK_00413

47. Riboflavin synthase, EC 2.5.1.78, 2.5.1.9
   4-(1-D-Ribitylamino)-5-aminouracil + 3,4-dihydroxy-2-butanone 4-phosphate => 6,7-Dimethyl-8-(1-D-ribityl)lumazine + 2 H2O + Phosphate  (cytosol)
   Genes: MBNKMGEK_00413 or (MBNKMGEK_00413 and MBNKMGEK_00415)

48. Riboflavin synthase, EC 2.5.1.9
   2 6,7-Dimethyl-8-(1-D-ribityl)lumazine => 4-(1-D-Ribitylamino)-5-aminouracil + Riboflavin C17H20N4O6  (cytosol)
   Genes: MBNKMGEK_00413 or (MBNKMGEK_00413 and MBNKMGEK_00415)

49. Flavin reductase (NAD), EC 1.5.1.36, 1.5.1.41
   H+ + NADH + Riboflavin C17H20N4O6 => NAD+ + Reduced riboflavin  (cytosol)

50. Riboflavin kinase, EC 2.7.1.26
   ATP + Riboflavin C17H20N4O6 => ADP + FMN C17H19N4O9P + H+  (cytosol)
   Genes: MBNKMGEK_00731

51. FMN adenylyltransferase, EC 2.7.7.2
   ATP + FMN C17H19N4O9P + H+ => FAD + Diphosphate  (cytosol)
   Genes: MBNKMGEK_00731

52. FMN reductase, EC 1.5.1.-, 1.5.1.38, 1.5.1.39
   FMN C17H19N4O9P + H+ + NADPH => Reduced FMN + NADP+  (cytosol)
   Genes: MBNKMGEK_01854 or MBNKMGEK_04082

53. Aspartate 1-decarboxylase, EC 4.1.1.11, 4.1.1.15
   L-Aspartate + H+ => Beta-Alanine + CO2  (cytosol)
   Genes: MBNKMGEK_01280 or MBNKMGEK_03662 or MBNKMGEK_04846

54. Pantothenate synthase, EC 6.3.2.1
   Beta-Alanine + ATP + (R)-Pantoate => AMP + H+ + (R)-Pantothenate + Diphosphate  (cytosol)
   Genes: MBNKMGEK_01281

55. Pantothenate kinase, EC 2.7.1.33
   ATP + (R)-Pantothenate => D-4'-Phosphopantothenate + ADP + H+  (cytosol)
   Genes: MBNKMGEK_05426

56. Phosphopantothenate-cysteine ligase, EC 6.3.2.5
   D-4'-Phosphopantothenate + CTP + L-Cysteine => N-((R)-4-Phosphopantothenoyl)-L-cysteine + CMP + H+ + Diphosphate  (cytosol)
   Genes: MBNKMGEK_02117

57. Phosphopantothenoylcysteine decarboxylase, EC 4.1.1.36
   N-((R)-4-Phosphopantothenoyl)-L-cysteine + H+ => CO2 + Pantetheine 4'-phosphate  (cytosol)
   Genes: MBNKMGEK_00670 or MBNKMGEK_02117

58. Pantetheine-phosphate adenylyltransferase, EC 2.7.7.3
   ATP + H+ + Pantetheine 4'-phosphate => Dephospho-CoA + Diphosphate  (cytosol)
   Genes: MBNKMGEK_00607

59. Dephospho-CoA kinase, EC 2.7.1.24
   ATP + Dephospho-CoA => ADP + CoA + H+  (cytosol)
   Genes: MBNKMGEK_00428 or MBNKMGEK_03988

60. L-aspartate oxidase, EC 1.4.3.16
   L-Aspartate + O2 => Hydrogen peroxide + H+ + Iminoaspartate  (cytosol)
   Genes: MBNKMGEK_00086

61. Quinolinate synthase, EC 2.5.1.72
   Dihydroxyacetone phosphate + Iminoaspartate => 2 H2O + Phosphate + Quinolinate  (cytosol)
   Genes: MBNKMGEK_00088

62. Nicotinate-nucleotide diphosphorylase (carboxylating), EC 2.4.2.19
   2 H+ + 5-Phospho-alpha-D-ribose 1-diphosphate + Quinolinate => CO2 + Nicotinate D-ribonucleotide + Diphosphate  (cytosol)
   Genes: MBNKMGEK_00087

63. 6-carboxyhexanoate-CoA ligase, EC 6.2.1.14
   ATP + CoA + Pimelate => AMP + Pimeloyl-CoA + Diphosphate  (cytosol)

64. Cob I yrinate a c diamide adenosyltransferase 1
   ATP + Cob-I-yrinate-a-c-diamide + H+ <=> Adenosyl-cobyrinate-a-c-diamide + Inorganic triphosphate  (cytosol)
   Genes: MBNKMGEK_01345

65. Cob I yrinate a c diamide adenosyltransferase 2
   ATP + Cob-I-yrinate-a-c-diamide + H2O => Adenosyl-cobyrinate-a-c-diamide + Phosphate + Diphosphate  (cytosol)

66. 3,4-Dihydroxy-2-butanone-4-phosphate synthase, EC 4.1.99.12
   D-Ribulose 5-phosphate => 3,4-dihydroxy-2-butanone 4-phosphate + Formate  (cytosol)
   Genes: MBNKMGEK_00414 or MBNKMGEK_01726

67. 2 3 dihydroxybenzoylserine hydrolase
   2,3-dihydroxybenzoylserine + H2O => 2,3-Dihydroxybenzoate + L-Serine  (cytosol)

68. 2,3-dihydro-2,3-dihydroxybenzoate dehydrogenase, EC 1.3.1.28
   2,3-Dihydro-2,3-dihydroxybenzoate + NAD+ <=> 2,3-Dihydroxybenzoate + H+ + NADH  (cytosol)
   Genes: MBNKMGEK_03800 or MBNKMGEK_05604

69. 2,3-dihydroxybenzoate adenylate synthase, EC 2.7.7.58
   2,3-Dihydroxybenzoate + ATP + H+ => (2,3-Dihydroxybenzoyl)adenylate + Diphosphate  (cytosol)
   Genes: MBNKMGEK_05602

70. Enterochelin synthase
   3 (2,3-Dihydroxybenzoyl)adenylate + 3 L-seryl-AMP => 6 AMP + Enterochelin + 10 H+  (cytosol)

71. (L-seryl)adenylate synthase
   ATP + H+ + L-Serine <=> Diphosphate + L-seryl-AMP  (cytosol)
   Genes: MBNKMGEK_03339

72. GDP diphosphokinase, EC 2.7.6.5
   ATP + GDP => AMP + H+ + Guanosine 3',5'-bis(diphosphate)  (cytosol)
   Genes: MBNKMGEK_00174

73. Guanosine-3',5'-bis(diphosphate) 3'-diphosphatase, EC 3.1.7.2
   H2O + Guanosine 3',5'-bis(diphosphate) => GDP + Diphosphate  (cytosol)
   Genes: MBNKMGEK_00174

74. Glutathione oxidoreductase, EC 1.8.1.7
   Oxidized glutathione + H+ + NADPH <=> 2 Reduced glutathione + NADP+  (cytosol)

75. Glutathione hydralase (periplasmic), EC 3.4.19.13
   Reduced glutathione + H2O => Cys Gly + L-Glutamate  (periplasm)

76. GTP cyclohydrolase I, EC 3.5.4.16
   GTP + H2O => 2-Amino-4-hydroxy-6-(erythro-1,2,3-trihydroxypropyl)dihydropteridine triphosphate + Formate + H+  (cytosol)
   Genes: MBNKMGEK_01311

77. Dihydroneopterin triphosphate pyrophosphatase, EC 3.6.1.67
   2-Amino-4-hydroxy-6-(erythro-1,2,3-trihydroxypropyl)dihydropteridine triphosphate + H2O => Dihydroneopterin monophosphate + H+ + Diphosphate  (cytosol)
   Genes: MBNKMGEK_00832 or MBNKMGEK_01338 or MBNKMGEK_01576 or MBNKMGEK_02328 or MBNKMGEK_02514 or MBNKMGEK_04243

78. Dihydroneopterin monophosphate dephosphorylase, EC 3.6.1.-
   Dihydroneopterin monophosphate + H2O => Dihydroneopterin + Phosphate  (cytosol)
   Genes: MBNKMGEK_00832 or MBNKMGEK_01338 or MBNKMGEK_02514 or MBNKMGEK_03261

79. Dihydroneopterin aldolase reversible, EC 4.1.2.25
   Dihydroneopterin <=> 6-hydroxymethyl dihydropterin + Glycolaldehyde  (cytosol)
   Genes: MBNKMGEK_01737

80. GTP diphosphokinase, EC 2.7.6.5
   ATP + GTP => AMP + Guanosine 3'-diphosphate 5'-triphosphate + H+  (cytosol)
   Genes: MBNKMGEK_00109 or MBNKMGEK_00174

81. Guanosine 3'-diphosphate 5'-triphosphate 3'-diphosphatase, EC 3.1.7.2
   Guanosine 3'-diphosphate 5'-triphosphate + H2O => GTP + Diphosphate  (cytosol)

82. Hydroxyethylthiazole kinase, EC 2.7.1.50
   4-Methyl-5-(2-hydroxyethyl)-thiazole + ATP => 4-Methyl-5-(2-phosphoethyl)-thiazole + ADP + H+  (cytosol)
   Genes: MBNKMGEK_02184 or MBNKMGEK_03334

83. Hydroxymethylpyrimidine kinase (ATP), EC 2.7.1.49
   4-Amino-5-hydroxymethyl-2-methylpyrimidine + ATP => 4-Amino-2-methyl-5-phosphomethylpyrimidine + ADP + H+  (cytosol)
   Genes: MBNKMGEK_02630 or MBNKMGEK_03472

84. Phosphomethylpyrimidine kinase, EC 2.7.4.7
   4-Amino-2-methyl-5-phosphomethylpyrimidine + ATP => 2-Methyl-4-amino-5-hydroxymethylpyrimidine diphosphate + ADP  (cytosol)
   Genes: MBNKMGEK_02630 or MBNKMGEK_03472 or MBNKMGEK_05792

85. 2-Methyl-4-amino-5-hydroxymethylpyrimidine diphosphatase
   2-Methyl-4-amino-5-hydroxymethylpyrimidine diphosphate + H2O => 4-Amino-2-methyl-5-phosphomethylpyrimidine + H+ + Phosphate  (cytosol)
   Genes: MBNKMGEK_00464 or MBNKMGEK_00854 or MBNKMGEK_02281

86. Isochorismate synthase, EC 5.4.4.2
   Chorismate <=> Isochorismate  (cytosol)
   Genes: MBNKMGEK_04313 or MBNKMGEK_05603

87. Isochorismatase, EC 3.3.2.1
   H2O + Isochorismate => 2,3-Dihydro-2,3-dihydroxybenzoate + Pyruvate  (cytosol)
   Genes: MBNKMGEK_02085 or MBNKMGEK_05601 or MBNKMGEK_05995

88. 2-succinyl-5-enolpyruvyl-6-hydroxy-3-cyclohexene-1-carboxylate synthase, EC 2.2.1.9
   2-Oxoglutarate + H+ + Isochorismate => 2-succinyl-5-enolpyruvyl-6-hydroxy-3-cyclohexene-1-carboxylate + CO2  (cytosol)

89. 2-succinyl-6-hydroxy-2,4-cyclohexadiene 1-carboxylate synthase, EC 4.2.99.20
   2-succinyl-5-enolpyruvyl-6-hydroxy-3-cyclohexene-1-carboxylate => 2-Succinyl-6-hydroxy-2,4-cyclohexadiene-1-carboxylate + Pyruvate  (cytosol)
   Genes: MBNKMGEK_04231 or MBNKMGEK_04311

90. O-succinylbenzoate-CoA synthase, EC 4.2.1.113
   2-Succinyl-6-hydroxy-2,4-cyclohexadiene-1-carboxylate => H2O + O-Succinylbenzoate  (cytosol)
   Genes: MBNKMGEK_04305

91. O-succinylbenzoate-CoA ligase, EC 6.2.1.26
   ATP + CoA + O-Succinylbenzoate => AMP + Diphosphate + O-Succinylbenzoyl-CoA  (cytosol)
   Genes: MBNKMGEK_00907 or MBNKMGEK_04309

92. 1,4-dihydroxy-2-napthoyl-CoA synthase
   H+ + O-Succinylbenzoyl-CoA => 1,4-dihydroxy-2-napthoyl-CoA + H2O  (cytosol)
   Genes: MBNKMGEK_04310

93. 1,4-dihydroxy-2-napthoyl-CoA thioesterase
   1,4-dihydroxy-2-napthoyl-CoA + H2O => CoA + 1,4-Dihydroxy-2-naphthoate + H+  (cytosol)
   Genes: MBNKMGEK_01512 or MBNKMGEK_05793

94. Naphthoate synthase, EC 4.1.3.36
   O-Succinylbenzoyl-CoA => CoA + 1,4-Dihydroxy-2-naphthoate  (cytosol)
   Genes: MBNKMGEK_03670 or MBNKMGEK_04310

95. Lipoyl-adenylate protein ligase
   Lipoyl-AMP => AMP + Lipoate (protein bound)  (cytosol)
   Genes: MBNKMGEK_02986

96. L threonine kinase, EC 2.7.1.177
   ATP + L-Threonine => ADP + H+ + L-Threonine O-3-phosphate  (cytosol)
   Genes: MBNKMGEK_00677 or MBNKMGEK_04053

97. 3-methyl-2-oxobutanoate hydroxymethyltransferase, EC 2.1.2.11
   3-Methyl-2-oxobutanoate + H2O + 5,10-Methylenetetrahydrofolate => 2-Dehydropantoate + 5,6,7,8-Tetrahydrofolate  (cytosol)
   Genes: MBNKMGEK_01282

98. 2-dehydropantoate 2-reductase, EC 1.1.1.169
   2-Dehydropantoate + H+ + NADPH => NADP+ + (R)-Pantoate  (cytosol)
   Genes: MBNKMGEK_00616 or MBNKMGEK_01007 or MBNKMGEK_01029 or MBNKMGEK_05675

99. NAD diphosphatase, EC 3.6.1.22, 3.6.1.9
   H2O + NAD+ => AMP + 2 H+ + NMN  (cytosol)
   Genes: MBNKMGEK_01493 or MBNKMGEK_02354 or MBNKMGEK_03069 or MBNKMGEK_03354

100. Nicotinamide-nucleotide adenylyltransferase, EC 2.7.7.1, 2.7.7.18
   ATP + H+ + NMN => NAD+ + Diphosphate  (cytosol)
   Genes: MBNKMGEK_00156 or MBNKMGEK_00186

101. Nicotinamide-nucleotide amidase, EC 3.5.1.42
   H2O + NMN => Ammonium + Nicotinate D-ribonucleotide  (cytosol)
   Genes: MBNKMGEK_00759

102. NMN nucleosidase, EC 3.2.2.14
   H2O + NMN => H+ + Nicotinamide + Alpha-D-Ribose 5-phosphate  (cytosol)
   Genes: MBNKMGEK_02147

103. Nicotinamidase, EC 3.5.1.19
   H2O + Nicotinamide => Nicotinate + Ammonium  (cytosol)
   Genes: MBNKMGEK_02460 or MBNKMGEK_04099 or MBNKMGEK_06055

104. Nicotinic acid mononucleotide pyrophosphorylase, EC 6.3.4.21
   ATP + H2O + Nicotinate + 5-Phospho-alpha-D-ribose 1-diphosphate => ADP + Nicotinate D-ribonucleotide + Phosphate + Diphosphate  (cytosol)
   Genes: MBNKMGEK_03875

105. NAD kinase, EC 2.7.1.23
   ATP + NAD+ => ADP + H+ + NADP+  (cytosol)
   Genes: MBNKMGEK_03930 or MBNKMGEK_05737

106. NAD nucleosidase, EC 3.2.2.5, 3.2.2.6, 3.5.1.-
   H2O + NAD+ => ADPribose + H+ + Nicotinamide  (cytosol)

107. NAD synthase (nh3), EC 6.3.1.5, 6.3.5.1
   ATP + Deamino-NAD+ + Ammonium => AMP + H+ + NAD+ + Diphosphate  (cytosol)
   Genes: MBNKMGEK_00892

108. Pyridoxal 5-phosphate phosphatase, EC 3.1.3.74
   H2O + Pyridoxal 5'-phosphate => Phosphate + Pyridoxal  (cytosol)
   Genes: MBNKMGEK_00182 or MBNKMGEK_00557 or MBNKMGEK_05351

109. Ribosylnicotinamide kinase, EC 2.7.1.22
   ATP + N Ribosylnicotinamide => ADP + H+ + NMN  (cytosol)
   Genes: MBNKMGEK_00156 or MBNKMGEK_04429

110. Sirohydrochlorin ferrochelatase, EC 4.99.1.4
   Fe2+ + Sirohydrochlorin => 3 H+ + Siroheme  (cytosol)

111. Tyrosine lyase, EC 4.1.99.19
   S-Adenosyl-L-methionine + NADPH + L-Tyrosine => P-Cresol + 5'-Deoxyadenosine + Dehydroglycine + H+ + L-Methionine + NADP+  (cytosol)
   Genes: MBNKMGEK_02628

112. Iron-sulfur cluster damage (nitrous oxide, spontaneous)
   2 [4Fe-4S] iron-sulfur cluster + 2 H+ + 2 Nitric oxide => 2 [3Fe-4S] damaged iron-sulfur cluster + 2 Iron (Fe3+) + H2O + Nitrous oxide  (cytosol)
   Genes: none (spontaneous)

113. Iron-sulfur cluster repair
   [3Fe-4S] damaged iron-sulfur cluster + Fe2+ => [4Fe-4S] iron-sulfur cluster  (cytosol)
   Genes: MBNKMGEK_05143

114. Pyridoxine 5-phosphate phosphatase, EC 3.1.3.74
   H2O + Pyridoxine 5'-phosphate => Phosphate + Pyridoxine  (cytosol)
   Genes: MBNKMGEK_05351

115. Pyridoxine kinase, EC 2.7.1.35
   ATP + Pyridoxine => ADP + H+ + Pyridoxine 5'-phosphate  (cytosol)

Genes: MBNKMGEK_00464, MBNKMGEK_00854, MBNKMGEK_02281, MBNKMGEK_00133, MBNKMGEK_05431, MBNKMGEK_03731, MBNKMGEK_05429, MBNKMGEK_05430, MBNKMGEK_00406, MBNKMGEK_01207, MBNKMGEK_01534, MBNKMGEK_02145, MBNKMGEK_05178, MBNKMGEK_00408, MBNKMGEK_00416, MBNKMGEK_01280, MBNKMGEK_03662, MBNKMGEK_04846, MBNKMGEK_00086, MBNKMGEK_00208, MBNKMGEK_05403, MBNKMGEK_01345, MBNKMGEK_00201, MBNKMGEK_02773, MBNKMGEK_04205, MBNKMGEK_00414, MBNKMGEK_01726, MBNKMGEK_00407, MBNKMGEK_03800, MBNKMGEK_05604, MBNKMGEK_05602, MBNKMGEK_00754, MBNKMGEK_03176, MBNKMGEK_04119, MBNKMGEK_00058, MBNKMGEK_04310, MBNKMGEK_01512, MBNKMGEK_05793, MBNKMGEK_01737, MBNKMGEK_05432, MBNKMGEK_00334, MBNKMGEK_00228, MBNKMGEK_01324, MBNKMGEK_00832, MBNKMGEK_01338, MBNKMGEK_02514, MBNKMGEK_03261, MBNKMGEK_01576, MBNKMGEK_02328, MBNKMGEK_04243, MBNKMGEK_00428, MBNKMGEK_03988, MBNKMGEK_00616, MBNKMGEK_01007, MBNKMGEK_01029, MBNKMGEK_05675, MBNKMGEK_00719, MBNKMGEK_04339, MBNKMGEK_00335, MBNKMGEK_05143, MBNKMGEK_00731, MBNKMGEK_01854, MBNKMGEK_04082, MBNKMGEK_00053, MBNKMGEK_03428, MBNKMGEK_00174, MBNKMGEK_00048, MBNKMGEK_05213, MBNKMGEK_01311, MBNKMGEK_00109, MBNKMGEK_02184, MBNKMGEK_03334, MBNKMGEK_00050, MBNKMGEK_02630, MBNKMGEK_03472, MBNKMGEK_04313, MBNKMGEK_05603, MBNKMGEK_02085, MBNKMGEK_05601, MBNKMGEK_05995, MBNKMGEK_01323, MBNKMGEK_02986, MBNKMGEK_00677, MBNKMGEK_04053, MBNKMGEK_00237, MBNKMGEK_05212, MBNKMGEK_05211, MBNKMGEK_01282, MBNKMGEK_01493, MBNKMGEK_02354, MBNKMGEK_03069, MBNKMGEK_03354, MBNKMGEK_03930, MBNKMGEK_05737, MBNKMGEK_00892, MBNKMGEK_03875, MBNKMGEK_00156, MBNKMGEK_00186, MBNKMGEK_00759, MBNKMGEK_02147, MBNKMGEK_02460, MBNKMGEK_04099, MBNKMGEK_06055, MBNKMGEK_00087, MBNKMGEK_03670, MBNKMGEK_01281, MBNKMGEK_05351, MBNKMGEK_00413, MBNKMGEK_05792, MBNKMGEK_05426, MBNKMGEK_00052, MBNKMGEK_00670, MBNKMGEK_02117, MBNKMGEK_02969, MBNKMGEK_03555, MBNKMGEK_00607, MBNKMGEK_00182, MBNKMGEK_00557, MBNKMGEK_00088, MBNKMGEK_00415, MBNKMGEK_04429, MBNKMGEK_03339, MBNKMGEK_04231, MBNKMGEK_04311, MBNKMGEK_00907, MBNKMGEK_04309, MBNKMGEK_04305, MBNKMGEK_00085, MBNKMGEK_02627, MBNKMGEK_04874, MBNKMGEK_02625, MBNKMGEK_03335, MBNKMGEK_02628, MBNKMGEK_05146, MBNKMGEK_00051, MBNKMGEK_02967

Subsystem: Cofactor and Prosthetic Group Biosynthesis